Pathway: Fatty acid biosynthesis - Cedecea neteri ND14a
KEGG pathway cen00061
Organism: Cedecea neteri ND14a (Prokaryotes > Bacteria > Enterobacteria > Cedecea)
Derived from the reference map by orthology, which does not show that the pathway is active here.
Class: Metabolism > Lipid metabolism

## Fatty acid biosynthesis, elongation (module M00083, complete in this genome)
1. Acetyl-[acyl-carrier protein] + Malonyl-[acyl-carrier protein] => Acetoacetyl-[acp]. Acetyl-[acyl-carrier protein] + Malonyl-[acyl-carrier protein] <=> Acetoacetyl-[acp] + CO2 + Acyl-carrier protein (R04355, EC 2.3.1.179, 2.3.1.41). Catalysed by 3-oxoacyl-[acyl-carrier-protein] synthase I: LH86_20425; 3-oxoacyl-[acyl-carrier-protein] synthase II: LH86_01515, LH86_13030.
2. Acetoacetyl-[acp] <=> (3R)-3-Hydroxybutanoyl-[acyl-carrier protein]. (3R)-3-Hydroxybutanoyl-[acyl-carrier protein] + NADP+ <=> Acetoacetyl-[acp] + NADPH + H+ (R04533, EC 1.1.1.100). Catalysed by 3-oxoacyl-[acyl-carrier protein] reductase: fabG (LH86_13020), LH86_16110.
3. (3R)-3-Hydroxybutanoyl-[acyl-carrier protein] <=> But-2-enoyl-[acyl-carrier protein]. (3R)-3-Hydroxybutanoyl-[acyl-carrier protein] <=> But-2-enoyl-[acyl-carrier protein] + H2O (R04428, EC 4.2.1.59). Catalysed by 3-hydroxyacyl-[acyl-carrier protein] dehydratase / trans-2-decenoyl-[acyl-carrier protein] isomerase: LH86_12360; 3-hydroxyacyl-[acyl-carrier-protein] dehydratase: LH86_09380.
4. But-2-enoyl-[acyl-carrier protein] <=> Butyryl-[acp]. Butyryl-[acp] + NAD+ <=> But-2-enoyl-[acyl-carrier protein] + NADH + H+ (R04429, EC 1.3.1.9). Catalysed by enoyl-[acyl-carrier protein] reductase I: LH86_16845. Alternatively: Butyryl-[acp] + NADP+ <=> But-2-enoyl-[acyl-carrier protein] + NADPH + H+ (R04430, EC 1.3.1.10). Catalysed by enoyl-[acyl-carrier protein] reductase I: LH86_16845.
5. Butyryl-[acp] + Malonyl-[acyl-carrier protein] => 3-Oxohexanoyl-[acp]. Butyryl-[acp] + Malonyl-[acyl-carrier protein] <=> 3-Oxohexanoyl-[acp] + CO2 + Acyl-carrier protein (R04952, EC 2.3.1.179, 2.3.1.41). Catalysed by 3-oxoacyl-[acyl-carrier-protein] synthase I: LH86_20425; 3-oxoacyl-[acyl-carrier-protein] synthase II: LH86_01515, LH86_13030.
6. 3-Oxohexanoyl-[acp] <=> (3R)-3-Hydroxyhexanoyl-[acyl-carrier protein]. (3R)-3-Hydroxyhexanoyl-[acyl-carrier protein] + NADP+ <=> 3-Oxohexanoyl-[acp] + NADPH + H+ (R04953, EC 1.1.1.100). Catalysed by 3-oxoacyl-[acyl-carrier protein] reductase: fabG, LH86_16110.
7. (3R)-3-Hydroxyhexanoyl-[acyl-carrier protein] <=> trans-Hex-2-enoyl-[acp]. (3R)-3-Hydroxyhexanoyl-[acyl-carrier protein] <=> trans-Hex-2-enoyl-[acp] + H2O (R04954, EC 4.2.1.59). Catalysed by 3-hydroxyacyl-[acyl-carrier protein] dehydratase / trans-2-decenoyl-[acyl-carrier protein] isomerase: LH86_12360; 3-hydroxyacyl-[acyl-carrier-protein] dehydratase: LH86_09380.
8. trans-Hex-2-enoyl-[acp] <=> Hexanoyl-[acp]. Hexanoyl-[acp] + NAD+ <=> trans-Hex-2-enoyl-[acp] + NADH + H+ (R04955, EC 1.3.1.9). Catalysed by enoyl-[acyl-carrier protein] reductase I: LH86_16845. Alternatively: Hexanoyl-[acp] + NADP+ <=> trans-Hex-2-enoyl-[acp] + NADPH + H+ (R04956, EC 1.3.1.10). Catalysed by enoyl-[acyl-carrier protein] reductase I: LH86_16845.
9. Hexanoyl-[acp] + Malonyl-[acyl-carrier protein] => 3-Oxooctanoyl-[acp]. Hexanoyl-[acp] + Malonyl-[acyl-carrier protein] <=> 3-Oxooctanoyl-[acp] + CO2 + Acyl-carrier protein (R04957, EC 2.3.1.179, 2.3.1.41). Catalysed by 3-oxoacyl-[acyl-carrier-protein] synthase I: LH86_20425; 3-oxoacyl-[acyl-carrier-protein] synthase II: LH86_01515, LH86_13030.
10. 3-Oxooctanoyl-[acp] <=> (3R)-3-Hydroxyoctanoyl-[acyl-carrier protein]. (3R)-3-Hydroxyoctanoyl-[acyl-carrier protein] + NADP+ <=> 3-Oxooctanoyl-[acp] + NADPH + H+ (R04536, EC 1.1.1.100). Catalysed by 3-oxoacyl-[acyl-carrier protein] reductase: fabG, LH86_16110.
11. (3R)-3-Hydroxyoctanoyl-[acyl-carrier protein] <=> trans-Oct-2-enoyl-[acp]. (3R)-3-Hydroxyoctanoyl-[acyl-carrier protein] <=> trans-Oct-2-enoyl-[acp] + H2O (R04537, EC 4.2.1.59). Catalysed by 3-hydroxyacyl-[acyl-carrier protein] dehydratase / trans-2-decenoyl-[acyl-carrier protein] isomerase: LH86_12360; 3-hydroxyacyl-[acyl-carrier-protein] dehydratase: LH86_09380.
12. trans-Oct-2-enoyl-[acp] <=> Octanoyl-[acp]. Octanoyl-[acp] + NAD+ <=> trans-Oct-2-enoyl-[acp] + NADH + H+ (R04958, EC 1.3.1.9). Catalysed by enoyl-[acyl-carrier protein] reductase I: LH86_16845. Alternatively: Octanoyl-[acp] + NADP+ <=> trans-Oct-2-enoyl-[acp] + NADPH + H+ (R04959, EC 1.3.1.10). Catalysed by enoyl-[acyl-carrier protein] reductase I: LH86_16845.
13. Octanoyl-[acp] + Malonyl-[acyl-carrier protein] => 3-Oxodecanoyl-[acp]. Octanoyl-[acp] + Malonyl-[acyl-carrier protein] <=> 3-Oxodecanoyl-[acp] + CO2 + Acyl-carrier protein (R04960, EC 2.3.1.179, 2.3.1.41). Catalysed by 3-oxoacyl-[acyl-carrier-protein] synthase I: LH86_20425; 3-oxoacyl-[acyl-carrier-protein] synthase II: LH86_01515, LH86_13030.
14. 3-Oxodecanoyl-[acp] <=> (3R)-3-Hydroxydecanoyl-[acyl-carrier protein]. (3R)-3-Hydroxydecanoyl-[acyl-carrier protein] + NADP+ <=> 3-Oxodecanoyl-[acp] + NADPH (R04534, EC 1.1.1.100). Catalysed by 3-oxoacyl-[acyl-carrier protein] reductase: fabG, LH86_16110.
15. (3R)-3-Hydroxydecanoyl-[acyl-carrier protein] <=> trans-Dec-2-enoyl-[acp]. (3R)-3-Hydroxydecanoyl-[acyl-carrier protein] <=> trans-Dec-2-enoyl-[acp] + H2O (R04535, EC 4.2.1.59). Catalysed by 3-hydroxyacyl-[acyl-carrier protein] dehydratase / trans-2-decenoyl-[acyl-carrier protein] isomerase: LH86_12360; 3-hydroxyacyl-[acyl-carrier-protein] dehydratase: LH86_09380.
16. trans-Dec-2-enoyl-[acp] <=> Decanoyl-[acp]. Decanoyl-[acp] + NAD+ <=> trans-Dec-2-enoyl-[acp] + NADH + H+ (R04961, EC 1.3.1.9). Catalysed by enoyl-[acyl-carrier protein] reductase I: LH86_16845. Alternatively: Decanoyl-[acp] + NADP+ <=> trans-Dec-2-enoyl-[acp] + NADPH + H+ (R04962, EC 1.3.1.10). Catalysed by enoyl-[acyl-carrier protein] reductase I: LH86_16845.
17. Decanoyl-[acp] + Malonyl-[acyl-carrier protein] => 3-Oxododecanoyl-[acp]. Decanoyl-[acp] + Malonyl-[acyl-carrier protein] <=> 3-Oxododecanoyl-[acp] + CO2 + Acyl-carrier protein (R04963, EC 2.3.1.179, 2.3.1.41). Catalysed by 3-oxoacyl-[acyl-carrier-protein] synthase I: LH86_20425; 3-oxoacyl-[acyl-carrier-protein] synthase II: LH86_01515, LH86_13030.
18. 3-Oxododecanoyl-[acp] <=> (3R)-3-Hydroxydodecanoyl-[acyl-carrier protein]. (3R)-3-Hydroxydodecanoyl-[acyl-carrier protein] + NADP+ <=> 3-Oxododecanoyl-[acp] + NADPH + H+ (R04964, EC 1.1.1.100). Catalysed by 3-oxoacyl-[acyl-carrier protein] reductase: fabG, LH86_16110.
19. (3R)-3-Hydroxydodecanoyl-[acyl-carrier protein] <=> trans-Dodec-2-enoyl-[acp]. (3R)-3-Hydroxydodecanoyl-[acyl-carrier protein] <=> trans-Dodec-2-enoyl-[acp] + H2O (R04965, EC 4.2.1.59). Catalysed by 3-hydroxyacyl-[acyl-carrier protein] dehydratase / trans-2-decenoyl-[acyl-carrier protein] isomerase: LH86_12360; 3-hydroxyacyl-[acyl-carrier-protein] dehydratase: LH86_09380.
20. trans-Dodec-2-enoyl-[acp] <=> Dodecanoyl-[acyl-carrier protein]. Dodecanoyl-[acyl-carrier protein] + NAD+ <=> trans-Dodec-2-enoyl-[acp] + NADH + H+ (R04724, EC 1.3.1.9). Catalysed by enoyl-[acyl-carrier protein] reductase I: LH86_16845. Alternatively: Dodecanoyl-[acyl-carrier protein] + NADP+ <=> trans-Dodec-2-enoyl-[acp] + NADPH + H+ (R04725, EC 1.3.1.10). Catalysed by enoyl-[acyl-carrier protein] reductase I: LH86_16845.
21. Dodecanoyl-[acyl-carrier protein] + Malonyl-[acyl-carrier protein] => 3-Oxotetradecanoyl-[acp]. Dodecanoyl-[acyl-carrier protein] + Malonyl-[acyl-carrier protein] <=> 3-Oxotetradecanoyl-[acp] + CO2 + Acyl-carrier protein (R04726, EC 2.3.1.179, 2.3.1.41). Catalysed by 3-oxoacyl-[acyl-carrier-protein] synthase I: LH86_20425; 3-oxoacyl-[acyl-carrier-protein] synthase II: LH86_01515, LH86_13030.
22. 3-Oxotetradecanoyl-[acp] <=> (3R)-3-Hydroxytetradecanoyl-[acyl-carrier protein]. (3R)-3-Hydroxytetradecanoyl-[acyl-carrier protein] + NADP+ <=> 3-Oxotetradecanoyl-[acp] + NADPH + H+ (R04566, EC 1.1.1.100). Catalysed by 3-oxoacyl-[acyl-carrier protein] reductase: fabG, LH86_16110.
23. (3R)-3-Hydroxytetradecanoyl-[acyl-carrier protein] <=> trans-Tetradec-2-enoyl-[acp]. (3R)-3-Hydroxytetradecanoyl-[acyl-carrier protein] <=> trans-Tetradec-2-enoyl-[acp] + H2O (R04568, EC 4.2.1.59). Catalysed by 3-hydroxyacyl-[acyl-carrier protein] dehydratase / trans-2-decenoyl-[acyl-carrier protein] isomerase: LH86_12360; 3-hydroxyacyl-[acyl-carrier-protein] dehydratase: LH86_09380.
24. trans-Tetradec-2-enoyl-[acp] <=> Tetradecanoyl-[acp]. Tetradecanoyl-[acp] + NAD+ <=> trans-Tetradec-2-enoyl-[acp] + NADH + H+ (R04966, EC 1.3.1.9). Catalysed by enoyl-[acyl-carrier protein] reductase I: LH86_16845. Alternatively: Tetradecanoyl-[acp] + NADP+ <=> trans-Tetradec-2-enoyl-[acp] + NADPH + H+ (R04967, EC 1.3.1.10). Catalysed by enoyl-[acyl-carrier protein] reductase I: LH86_16845.
25. Tetradecanoyl-[acp] + Malonyl-[acyl-carrier protein] => 3-Oxohexadecanoyl-[acp]. Tetradecanoyl-[acp] + Malonyl-[acyl-carrier protein] <=> 3-Oxohexadecanoyl-[acp] + CO2 + Acyl-carrier protein (R04968, EC 2.3.1.179, 2.3.1.41). Catalysed by 3-oxoacyl-[acyl-carrier-protein] synthase I: LH86_20425; 3-oxoacyl-[acyl-carrier-protein] synthase II: LH86_01515, LH86_13030.
26. 3-Oxohexadecanoyl-[acp] <=> (3R)-3-Hydroxypalmitoyl-[acyl-carrier protein]. (3R)-3-Hydroxypalmitoyl-[acyl-carrier protein] + NADP+ <=> 3-Oxohexadecanoyl-[acp] + NADPH + H+ (R04543, EC 1.1.1.100). Catalysed by 3-oxoacyl-[acyl-carrier protein] reductase: fabG, LH86_16110.
27. (3R)-3-Hydroxypalmitoyl-[acyl-carrier protein] <=> trans-Hexadec-2-enoyl-[acp]. (3R)-3-Hydroxypalmitoyl-[acyl-carrier protein] <=> trans-Hexadec-2-enoyl-[acp] + H2O (R04544, EC 4.2.1.59). Catalysed by 3-hydroxyacyl-[acyl-carrier protein] dehydratase / trans-2-decenoyl-[acyl-carrier protein] isomerase: LH86_12360; 3-hydroxyacyl-[acyl-carrier-protein] dehydratase: LH86_09380.
28. trans-Hexadec-2-enoyl-[acp] <=> Hexadecanoyl-[acp]. Hexadecanoyl-[acp] + NAD+ <=> trans-Hexadec-2-enoyl-[acp] + NADH + H+ (R04969, EC 1.3.1.9). Catalysed by enoyl-[acyl-carrier protein] reductase I: LH86_16845. Alternatively: Hexadecanoyl-[acp] + NADP+ <=> trans-Hexadec-2-enoyl-[acp] + NADPH + H+ (R04970, EC 1.3.1.10). Catalysed by enoyl-[acyl-carrier protein] reductase I: LH86_16845.

## Fatty acid biosynthesis, initiation (module M00082, complete in this genome)
1. Acetyl-CoA <=> Malonyl-CoA. ATP + Acetyl-CoA + HCO3- <=> ADP + Orthophosphate + Malonyl-CoA (R00742, EC 6.4.1.2). Catalysed by acetyl-CoA carboxylase, biotin carboxylase subunit: LH86_03145; acetyl-CoA carboxylase carboxyl transferase subunit alpha: LH86_09405; acetyl-CoA carboxylase carboxyl transferase subunit beta: LH86_20390; acetyl-CoA carboxylase biotin carboxyl carrier protein: LH86_03140.
2. Malonyl-CoA => Malonyl-[acyl-carrier protein]. Malonyl-CoA + Acyl-carrier protein <=> CoA + Malonyl-[acyl-carrier protein] (R01626, EC 2.3.1.39). Catalysed by [acyl-carrier-protein] S-malonyltransferase: LH86_13015.
3. From the substrate of step 1: Acetyl-CoA => Acetyl-[acyl-carrier protein]. Reaction R01624. No gene is listed for this step.
4. Acetyl-[acyl-carrier protein] + Malonyl-[acyl-carrier protein] => Acetoacetyl-[acp]. Reaction R04355 (LH86_20425, LH86_01515, LH86_13030), as in step 1 of module M00083.
  Alternative to steps 3-4: Acetyl-CoA + Malonyl-[acyl-carrier protein] => Acetoacetyl-[acp]. Acetyl-CoA + Malonyl-[acyl-carrier protein] <=> Acetoacetyl-[acp] + CoA + CO2 (R10707, EC 2.3.1.180). Catalysed by 3-oxoacyl-[acyl-carrier-protein] synthase III: LH86_13010.

## Further reactions
  Hexadecanoic acid => Palmitoyl-CoA. ATP + Hexadecanoic acid + CoA <=> AMP + Palmitoyl-CoA + Diphosphate (R01280, EC 6.2.1.3). Catalysed by long-chain-fatty-acid---CoA ligase: LH86_17725.
  Acyl-[acyl-carrier protein] + Malonyl-[acyl-carrier protein] => 3-Oxoacyl-[acyl-carrier protein]. Acyl-[acyl-carrier protein] + Malonyl-[acyl-carrier protein] <=> 3-Oxoacyl-[acyl-carrier protein] + CO2 + Acyl-carrier protein (R02768, EC 2.3.1.179, 2.3.1.41). Catalysed by 3-oxoacyl-[acyl-carrier-protein] synthase I: LH86_20425; 3-oxoacyl-[acyl-carrier-protein] synthase II: LH86_01515, LH86_13030.
  3-Oxoacyl-[acyl-carrier protein] <=> (3R)-3-Hydroxyacyl-[acyl-carrier protein]. (3R)-3-Hydroxyacyl-[acyl-carrier protein] + NADP+ <=> 3-Oxoacyl-[acyl-carrier protein] + NADPH + H+ (R02767, EC 1.1.1.100). Catalysed by 3-oxoacyl-[acyl-carrier protein] reductase: fabG, LH86_16110.
  (3R)-3-Hydroxyacyl-[acyl-carrier protein] <=> trans-2,3-Dehydroacyl-[acyl-carrier protein]. (3R)-3-Hydroxyacyl-[acyl-carrier protein] <=> trans-2,3-Dehydroacyl-[acyl-carrier protein] + H2O (R10208, EC 4.2.1.59). Catalysed by 3-hydroxyacyl-[acyl-carrier protein] dehydratase / trans-2-decenoyl-[acyl-carrier protein] isomerase: LH86_12360; 3-hydroxyacyl-[acyl-carrier-protein] dehydratase: LH86_09380.
  trans-2,3-Dehydroacyl-[acyl-carrier protein] <=> Acyl-[acyl-carrier protein]. Acyl-[acyl-carrier protein] + NAD+ <=> trans-2,3-Dehydroacyl-[acyl-carrier protein] + NADH + H+ (R01403, EC 1.3.1.9). Catalysed by enoyl-[acyl-carrier protein] reductase I: LH86_16845.
  trans-2,3-Dehydroacyl-[acyl-carrier protein] <=> Acyl-[acyl-carrier protein]. Acyl-[acyl-carrier protein] + NADP+ <=> trans-2,3-Dehydroacyl-[acyl-carrier protein] + NADPH + H+ (R01404, EC 1.3.1.10). Catalysed by enoyl-[acyl-carrier protein] reductase I: LH86_16845.
  Hexadecanoyl-[acp] + Malonyl-[acyl-carrier protein] => 3-Oxostearoyl-[acp]. Hexadecanoyl-[acp] + Malonyl-[acyl-carrier protein] <=> 3-Oxostearoyl-[acp] + Acyl-carrier protein + CO2 (R07762, EC 2.3.1.179, 2.3.1.41). Catalysed by 3-oxoacyl-[acyl-carrier-protein] synthase I: LH86_20425; 3-oxoacyl-[acyl-carrier-protein] synthase II: LH86_01515, LH86_13030.
  3-Oxostearoyl-[acp] <=> (3R)-3-Hydroxyoctadecanoyl-[acyl-carrier protein]. 3-Oxostearoyl-[acp] + NADPH + H+ <=> (3R)-3-Hydroxyoctadecanoyl-[acyl-carrier protein] + NADP+ (R07763, EC 1.1.1.100). Catalysed by 3-oxoacyl-[acyl-carrier protein] reductase: fabG, LH86_16110.
  (3R)-3-Hydroxyoctadecanoyl-[acyl-carrier protein] <=> (2E)-Octadecenoyl-[acp]. (3R)-3-Hydroxyoctadecanoyl-[acyl-carrier protein] <=> (2E)-Octadecenoyl-[acp] + H2O (R07764, EC 2.3.1.-, 4.2.1.-). Catalysed by 3-hydroxyacyl-[acyl-carrier-protein] dehydratase: LH86_09380.
  (2E)-Octadecenoyl-[acp] <=> Octadecanoyl-[acyl-carrier protein]. (2E)-Octadecenoyl-[acp] + NADH + H+ <=> Octadecanoyl-[acyl-carrier protein] + NAD+ (R07765, EC 1.3.1.9). Catalysed by enoyl-[acyl-carrier protein] reductase I: LH86_16845.
  trans-Dec-2-enoyl-[acp] <=> cis-Dec-3-enoyl-[acp] (R07639, EC 5.3.3.14). Catalysed by 3-hydroxyacyl-[acyl-carrier protein] dehydratase / trans-2-decenoyl-[acyl-carrier protein] isomerase: LH86_12360.
  Long-chain fatty acid => Long-chain acyl-CoA. ATP + Long-chain fatty acid + CoA <=> AMP + Diphosphate + Long-chain acyl-CoA (R00390, EC 6.2.1.3). Catalysed by long-chain-fatty-acid---CoA ligase: LH86_17725.

## Compounds on the reference map, across all species
Acetyl-CoA; Malonyl-CoA; Palmitoyl-CoA; Acyl-[acyl-carrier protein]; Acyl-carrier protein; Hexadecanoic acid; Malonate; Long-chain fatty acid; 3-Oxoacyl-[acyl-carrier protein]; trans-2,3-Dehydroacyl-[acyl-carrier protein]; (9Z)-Octadecenoic acid; Oleoyl-[acyl-carrier protein]; Malonyl-[acyl-carrier protein]; (3R)-3-Hydroxyacyl-[acyl-carrier protein]; Octadecanoic acid; Decanoic acid; Dodecanoic acid; Long-chain acyl-CoA; Acetyl-[acyl-carrier protein]; Octadecanoyl-[acyl-carrier protein]; cis-Dec-3-enoyl-[acp]; But-2-enoyl-[acyl-carrier protein]; (3R)-3-Hydroxybutanoyl-[acyl-carrier protein]; (3R)-3-Hydroxydecanoyl-[acyl-carrier protein]; (3R)-3-Hydroxyoctanoyl-[acyl-carrier protein]; (3R)-3-Hydroxypalmitoyl-[acyl-carrier protein]; (3R)-3-Hydroxytetradecanoyl-[acyl-carrier protein]; Dodecanoyl-[acyl-carrier protein]; Acetoacetyl-[acp]; Butyryl-[acp]; 3-Oxohexanoyl-[acp]; (3R)-3-Hydroxyhexanoyl-[acyl-carrier protein]; trans-Hex-2-enoyl-[acp]; Hexanoyl-[acp]; 3-Oxooctanoyl-[acp]; trans-Oct-2-enoyl-[acp]; Octanoyl-[acp]; 3-Oxodecanoyl-[acp]; trans-Dec-2-enoyl-[acp]; Decanoyl-[acp]; 3-Oxododecanoyl-[acp]; (3R)-3-Hydroxydodecanoyl-[acyl-carrier protein]; trans-Dodec-2-enoyl-[acp]; 3-Oxotetradecanoyl-[acp]; trans-Tetradec-2-enoyl-[acp]; Tetradecanoyl-[acp]; 3-Oxohexadecanoyl-[acp]; trans-Hexadec-2-enoyl-[acp]; Hexadecanoyl-[acp]; Octanoic acid; Tetradecanoic acid; (9Z)-Hexadecenoic acid; 3-Oxostearoyl-[acp]; (3R)-3-Hydroxyoctadecanoyl-[acyl-carrier protein]; (2E)-Octadecenoyl-[acp]; Hexadecenoyl-[acyl-carrier protein]; Long-chain acyl-[acyl-carrier protein]; n-7 Unsaturated acyl-[acyl-carrier protein]

## Modules complete in this genome
  beta-Oxidation, acyl-CoA synthesis (M00086)
  Fatty acid biosynthesis, initiation (M00082)
  Fatty acid biosynthesis, elongation (M00083)

## Related pathways
  Citrate cycle (TCA cycle); Fatty acid degradation; beta-Alanine metabolism; Glycerolipid metabolism; Glycerophospholipid metabolism; Pyruvate metabolism; Lipoic acid metabolism
